One subsystem of bin.2 (chinnyy/Gapseq_sponge_MAGs), a genome-scale metabolic model of an organism or community that the file does not name: 7 reactions and 2 genes.
The model file names no subsystems; reactions are grouped by the subsystem or pathway that their identifiers have in BiGG, VMH, KEGG or MetaCyc, so a group may be only a fragment of its pathway.

1. pyruvate:pyruvate acetaldehydetransferase (decarboxylating), EC 2.2.1.6, 4.1.3.18
   2 Pyruvate + H+ -> CO2 + ALCTT  (cytosol)
   Genes: contig_16_1102198_1103424 and contig_16_2005801_2007417

2. 2-Acetolactate pyruvate-lyase (carboxylating), EC 2.2.1.6, 4.1.3.18
   ALCTT + TPP <-> Pyruvate + 2-Hydroxyethyl-ThPP  (cytosol)
   Genes: contig_16_1102198_1103424 and contig_16_2005801_2007417

3. pyruvate:thiamin diphosphate acetaldehydetransferase (decarboxylating), EC 2.2.1.6, 4.1.3.18
   Pyruvate + H+ + TPP -> CO2 + 2-Hydroxyethyl-ThPP  (cytosol)
   Genes: contig_16_1102198_1103424 and contig_16_2005801_2007417

4. (S)-2-Aceto-2-hydroxybutanoate pyruvate-lyase (carboxylating), EC 2.2.1.6, 4.1.3.18
   2-Hydroxyethyl-ThPP + 2-Oxobutyrate <-> TPP + 2-Aceto-2-hydroxybutanoate  (cytosol)
   Genes: contig_16_1102198_1103424 and contig_16_2005801_2007417

5. (S)-2-Acetolactate pyruvate-lyase (carboxylating), EC 2.2.1.6, 4.1.3.18
   TPP + (2S)-2-hydroxy-2-methyl-3-oxobutanoate <-> Pyruvate + 2-Hydroxyethyl-ThPP  (cytosol)
   Genes: contig_16_1102198_1103424 and contig_16_2005801_2007417

6. pyruvate:2-oxobutanoate acetaldehydetransferase (decarboxylating), EC 2.2.1.6, 4.1.3.18
   Pyruvate + H+ + 2-Oxobutyrate -> CO2 + 2-Aceto-2-hydroxybutanoate  (cytosol)
   Genes: contig_16_1102198_1103424 and contig_16_2005801_2007417

7. pyruvate:pyruvate acetaldehydetransferase (decarboxylating), EC 2.2.1.6, 4.1.3.18
   2 Pyruvate + H+ -> CO2 + (2S)-2-hydroxy-2-methyl-3-oxobutanoate  (cytosol)
   Genes: contig_16_1102198_1103424 and contig_16_2005801_2007417

Genes: contig_16_1102198_1103424, contig_16_2005801_2007417

Subsystem: L-valine biosynthesis